# Cardiolipin Biosynthesis CL(20:4(5Z,8Z,11Z,14Z)/16:0/16:1(9Z)/22:6(4Z,7Z,10Z,13Z,16Z,19Z)) (SMP0681883)

Organism: Rattus norvegicus
Category: Metabolite Pathway / Metabolic

## Description
Cardiolipin (CL) is an important component of the inner mitochondrial membrane where it constitutes about 20% of the total lipid composition. It is essential for the optimal function of numerous enzymes that are involved in mitochondrial energy metabolism (Wikipedia). Cardiolipin biosynthesis occurs mainly in the mitochondria, but there also exists an alternative synthesis route for CDP-diacylglycerol that takes place in the endoplasmic reticulum. This second route may supplement this pathway. All membrane-localized enzymes are coloured dark green in the image. First, dihydroxyacetone phosphate (or glycerone phosphate) from glycolysis is used by the cytosolic enzyme glycerol-3-phosphate dehydrogenase [NAD(+)] to synthesize sn-glycerol 3-phosphate. Second, the mitochondrial outer membrane enzyme glycerol-3-phosphate acyltransferase esterifies an acyl-group to the sn-1 position of sn-glycerol 3-phosphate to form 1-acyl-sn-glycerol 3-phosphate (lysophosphatidic acid or LPA). Third, the enzyme 1-acyl-sn-glycerol-3-phosphate acyltransferase converts LPA into phosphatidic acid (PA or 1,2-diacyl-sn-glycerol 3-phosphate) by esterifying an acyl-group to the sn-2 position of the glycerol backbone. PA is then transferred to the inner mitochondrial membrane to continue cardiolipin synthesis. Fourth, magnesium-dependent phosphatidate cytidylyltransferase catalyzes the conversion of PA into CDP-diacylglycerol. Fifth, CDP-diacylglycerol--glycerol-3-phosphate 3-phosphatidyltransferase synthesizes phosphatidylglycerophosphate (PGP). Sixth, phosphatidylglycerophosphatase and protein-tyrosine phosphatase dephosphorylates PGP to form phosphatidylglycerol (PG). Last, cardiolipin synthase catalyzes the synthesis of cardiolipin by transferring a phosphatidyl group from a second CDP-diacylglycerol to PG. It requires a divalent metal cation cofactor.

## References
PMID 15057822, PMID 22673903, PMID 15489334, PMID 15632090